Path2Models BMID000000142464: Zeatin biosynthesis
Organism: Legionella pneumophila subsp. pneumophila (strain Philadelphia 1 / ATCC 33152 / DSM 7513)
1 reaction and 1 gene.
The model assigns no subsystems; reactions are grouped by the KEGG pathway of their KEGG reaction, so a group may be only a fragment of its pathway. Arrows are two-way because the pipeline did not curate directions.

- Dimethylallyl diphosphate + polynucleotide ⇌ diphosphate(3-) + tRNA containing 6-isopentenyladenosine in the intracellular. delta2-isopentenyl-diphosphate:tRNA isopentenyltransferase (EC 2.5.1.75, 2.5.1.8), encoded by LPE509_00328. KEGG R01122.